Cardiolipin Biosynthesis CL(a-13:0/i-14:0/22:0/24:0) (SMP0498188)

Organism: Mus musculus
Category: Metabolite Pathway / Metabolic

Summary:
Cardiolipin (CL) is an important component of the inner mitochondrial membrane where it constitutes about 20% of the total lipid composition. It is essential for the optimal function of numerous enzymes that are involved in mitochondrial energy metabolism (Wikipedia). Cardiolipin biosynthesis occurs mainly in the mitochondria, but there also exists an alternative synthesis route for CDP-diacylglycerol that takes place in the endoplasmic reticulum. This second route may supplement this pathway. All membrane-localized enzymes are coloured dark green in the image. First, dihydroxyacetone phosphate (or glycerone phosphate) from glycolysis is used by the cytosolic enzyme glycerol-3-phosphate dehydrogenase [NAD(+)] to synthesize sn-glycerol 3-phosphate. Second, the mitochondrial outer membrane enzyme glycerol-3-phosphate acyltransferase esterifies an acyl-group to the sn-1 position of sn-glycerol 3-phosphate to form 1-acyl-sn-glycerol 3-phosphate (lysophosphatidic acid or LPA). Third, the enzyme 1-acyl-sn-glycerol-3-phosphate acyltransferase converts LPA into phosphatidic acid (PA or 1,2-diacyl-sn-glycerol 3-phosphate) by esterifying an acyl-group to the sn-2 position of the glycerol backbone. PA is then transferred to the inner mitochondrial membrane to continue cardiolipin synthesis. Fourth, magnesium-dependent phosphatidate cytidylyltransferase catalyzes the conversion of PA into CDP-diacylglycerol. Fifth, CDP-diacylglycerol--glycerol-3-phosphate 3-phosphatidyltransferase synthesizes phosphatidylglycerophosphate (PGP). Sixth, phosphatidylglycerophosphatase and protein-tyrosine phosphatase dephosphorylates PGP to form phosphatidylglycerol (PG). Last, cardiolipin synthase catalyzes the synthesis of cardiolipin by transferring a phosphatidyl group from a second CDP-diacylglycerol to PG. It requires a divalent metal cation cofactor.

Reactions among these elements:
1. Dihydroxyacetone phosphate + NADH => Glycerol 3-phosphate + NAD; catalysed by Glycerol-3-phosphate dehydrogenase [NAD(+)], cytoplasmic (Gpd1)
2. Anteisotridecanoyl-CoA + Glycerol 3-phosphate => Coenzyme A + LysoPA(a-13:0/0:0); catalysed by Glycerol-3-phosphate acyltransferase
3. LysoPA(a-13:0/0:0) + Isotetradecanoyl-CoA => PA(a-13:0/i-14:0) + Coenzyme A; catalysed by 1-Acyl-sn-glycerol-3-phosphate acyltransferase epsilon
4. Cytidine triphosphate + PA(a-13:0/i-14:0) => Pyrophosphate + CDP-DG(a-13:0/i-14:0); catalysed by Phosphatidate cytidylyltransferase 2
5. CDP-DG(a-13:0/i-14:0) + Glycerol 3-phosphate => PGP(a-13:0/i-14:0) + Cytidine monophosphate; catalysed by CDP-diacylglycerol--glycerol-3-phosphate 3-phosphatidyltransferase, mitochondrial

Proteins:
Glycerol-3-phosphate dehydrogenase [NAD(+)], cytoplasmic (Gpd1, P13707); Glycerol-3-phosphate dehydrogenase [NAD(+)], cytoplasmic (Gpd1, Q5DTS5); 1-Acyl-sn-glycerol-3-phosphate acyltransferase epsilon (Agpat5, Q9D1E8); 1-acyl-sn-glycerol-3-phosphate acyltransferase epsilon (Agpat5, Q8CGN6); Phosphatidate cytidylyltransferase 2 (Cds2, Q99L43); Phosphatidate cytidylyltransferase 2 (Cds2, Q6NSU1); CDP-diacylglycerol--glycerol-3-phosphate 3-phosphatidyltransferase, mitochondrial (Pgs1, Q8BHF7); CDP-diacylglycerol--glycerol-3-phosphate 3-phosphatidyltransferase, mitochondrial (Pgs1, Q8R4R7); Phosphatidylglycerophosphatase and protein-tyrosine phosphatase 1 (Ptpmt1, Q66GT5); Phosphatidylglycerophosphatase and protein-tyrosine phosphatase 1 (Ptpmt1, Q9D622); Glycerol-3-phosphate acyltransferase; Cardiolipin synthase

Genes in the diagram:
Gpam, Crls1

Metabolites:
Anteisotridecanoyl-CoA; CDP-DG(22:0/24:0); CDP-DG(a-13:0/i-14:0); Coenzyme A; Cytidine monophosphate; Cytidine triphosphate; Dihydroxyacetone phosphate; Glycerol 3-phosphate; Hydrogen Ion; Isotetradecanoyl-CoA; LysoPA(a-13:0/0:0); NAD; NADH; PA(a-13:0/i-14:0); PG(16:0/16:0); PGP(a-13:0/i-14:0); Phosphate; Pyrophosphate; Water

References:
PMID 3027100, PMID 3755721, PMID 3015943, PMID 1721057, PMID 16682971, PMID 16141072